One subsystem of 1659.4 (emmamglass/Bacterial_Pathogens_GENRE_Database), a genome-scale metabolic model of Actinomyces israelii: 7 reactions and 17 genes.
The model file names no subsystems; reactions are grouped by the subsystem or pathway that their identifiers have in BiGG, VMH, KEGG or MetaCyc, so a group may be only a fragment of its pathway.
Gene identifiers with a prefix, such as sphc:CVN68_06970, appear to be sequence matches in KEGG and can belong to other species.

reaction | equation | compartment | EC | gene rule | PMID
Monoacylglycerol Acylhydrolase | Glyceride + H2O <=> Carboxylic acid + H+ + Glycerol | cytosol | 3.1.1.23, 3.1.1.79 | sphc:CVN68_06970 or toy:FO059_13460 | -
ATP:glycerol 3-phosphotransferase | ATP + Glycerol <=> ADP + H+ + Glycerol-3-phosphate | cytosol | 2.7.1.30 | air:NCTC12972_01522 | -
Sn-Glycerol-3-Phosphate Phosphohydrolase | Glycerol-3-phosphate + H2O => Glycerol + Phosphate | cytosol | 3.1.3.21 | mcu:HMPREF0573_11895 or jte:ASJ30_01335 or air:NCTC12972_00664 | -
acyl-CoA:sn-glycerol-3-phosphate 1-O-acyltransferase | H+ + Glycerol-3-phosphate + Acyl-CoA <=> CoA + 1-Acyl-sn-glycerol 3-phosphate | cytosol | 2.3.1.15 | nba:CUN60_11540 or syh:Syncc8109_2187 | -
Acyl-Coa:1-Acyl-Sn-Glycerol-3-Phosphate 2-O-Acyltransferase | 1,2-diacyl-sn-glycerol 3-phosphate + CoA + 2 H+ <=> 1-Acyl-sn-glycerol 3-phosphate + Acyl-CoA | cytosol | 2.3.1.51 | air:NCTC12972_00688 or air:NCTC12972_01129 or air:NCTC12972_00977 | -
ATP:1,2-diacylglycerol 3-phosphotransferase | 1,2-Diacyl-sn-glycerol + ATP <=> ADP + H+ + 1,2-diacyl-sn-glycerol 3-phosphate | cytosol | 2.7.1.107 | apr:Apre_0330 or air:NCTC12972_01854 or air:NCTC12972_02080 or air:NCTC12972_00836 | -
Digalactosyl-diacylglycerol galactohydrolase | 2,3-Di-O-acyl-1-O-(6-O-alpha-D-galactosyl-beta-D-galactosyl)-D- glycerol + H2O <=> MGDG + alpha-D-Galactose | cytosol | 3.2.1.22 | air:NCTC12972_01877 or stro:STRMOE7_07355 | -

Genes: mcu:HMPREF0573_11895, jte:ASJ30_01335, air:NCTC12972_00664, air:NCTC12972_00688, air:NCTC12972_01129, air:NCTC12972_00977, air:NCTC12972_01522, sphc:CVN68_06970, toy:FO059_13460, apr:Apre_0330, air:NCTC12972_01854, air:NCTC12972_02080, air:NCTC12972_00836, nba:CUN60_11540, syh:Syncc8109_2187, air:NCTC12972_01877, stro:STRMOE7_07355

Subsystem: Glycerolipid metabolism